1496.5450.PATRIC.KEGGprot.bhi (csbl/cdifficile_diet_interactions): Lysine biosynthesis
Organism: an organism or community that the file does not name
12 reactions and 37 genes.
The model file names no subsystems; reactions are grouped by the subsystem or pathway that their identifiers have in BiGG, VMH, KEGG or MetaCyc, so a group may be only a fragment of its pathway.
The model names genes by KEGG entries, such as cdf:CD630_32290. These are probably homologs, not this organism's own genes.

reaction | equation | compartment | EC | gene rule | PMID
rxn27816_c: (S)-2,3,4,5-tetrahydropyridine-2,6-dicarboxylate:NAD(P)+ oxidoreductase | tetrahydrodipicolinate + NAD <-> Dihydrodipicolinate + NADH + H+ | cytosol | 1.3.1.26 | cdf:CD630_32290 or cdf:CD630_32260 | -
rxn27815_c: (S)-2,3,4,5-tetrahydropyridine-2,6-dicarboxylate:NAD(P)+ oxidoreductase | NADP + tetrahydrodipicolinate <-> NADPH + H+ + Dihydrodipicolinate | cytosol | 1.3.1.26 | cdf:CD630_32290 or cdf:CD630_32260 | -
rxn17384_c: 2-Aminoadipic Aminotransferase | L-2-Aminoadipate + 2-Oxoglutarate <-> 2-Oxoadipate + L-Glutamate | cytosol | 2.6.1.39 | kbs:EPA93_25850 or dai:Desaci_2415 or roc:HF520_02675 or mas:Mahau_2250 or cdf:CD630_36640 or cdrk:B9W14_12950 or cck:Ccar_08480 or dgi:Desgi_0526 or aoe:Clos_1183 or pdc:CDIF630_02666 | -
rxn03087_c: N-Succinyl-L-2,6-Diaminoheptanedioate:2-Oxoglutarate Amino-Transferase | 2-Oxoglutarate + N-Succinyl-L-2,6-diaminopimelate <-> L-Glutamate + N-Succinyl-L-2-amino-6-oxopimelate | cytosol | 2.6.1.17 | cdc:CD196_1901 | -
rxn03031_c: Succinyl-Coa:2,3,4,5-Tetrahydropyridine-2,6-Dicarboxylate N-Succinyltransferase | H2O + Succinyl-CoA + tetrahydrodipicolinate <-> N-Succinyl-L-2-amino-6-oxopimelate + CoA | cytosol | 2.3.1.117 | cdf:CD630_32270 | -
rxn01973_c: N-Succinyl-LL-2,6-diaminoheptanedioate amidohydrolase | N-Succinyl-L-2,6-diaminopimelate + H2O <-> Succinate + LL-2,6-Diaminopimelate | cytosol | 3.5.1.18 | bsj:UP17_02535 or tli:Tlie_0019 or cdf:CD630_02910 or pdc:CDIF630_00257 or cdc:CD196_1852 or puf:UFO1_1051 or plx:CW734_04390 or pub:SAR11_0462 or lacy:A4V08_35160 or jeh:EJN90_09380 | -
rxn01972_c: N6-Acetyl-LL-2,6-diaminoheptanedioate amidohydrolase | N-acetyl-LL-2,6-diaminopimelate + H2O <-> LL-2,6-Diaminopimelate + Acetate | cytosol | 3.5.1.47 | cdf:CD630_32210 or mpz:Marpi_0578 | -
rxn27789_c: DAPE | LL-2,6-Diaminopimelate <-> meso-2,6-Diaminopimelate | cytosol | 5.1.1.7 | cdf:CD630_25900 | -
rxn27788_c: DAP-decarboxylase | meso-2,6-Diaminopimelate + H+ -> CO2 + L-Lysine | cytosol | 4.1.1.20 | cdf:CD630_18080 or cdc:CD196_1917 or caer:CSV91_01285 | -
rxn02011_c: Udp-N-Acetylmuramoyl-L-Alanyl-D-Glutamate:(L)-Meso-2,6-Diaminoheptanedioate Gamma-Ligase (Adp-Forming) | ATP + meso-2,6-Diaminopimelate + UDP-N-acetylmuramoyl-L-alanyl-D-glutamate -> UDP-N-acetylmuramoyl-L-alanyl-D-gamma-glutamyl-meso-2-6-diaminopimelate + ADP + Phosphate + H+ | cytosol | 6.3.2.13 | cdf:CD630_26640 or smur:BWP33_05770 | -
rxn13914_c: UDP-N-acetylmuramoyl-L-alanyl-D-glutamyl-meso-2,6-diaminopimeloyl-D-alanyl-D-alanine synthetase | Ala-Ala + UDP-N-acetylmuramoyl-L-alanyl-D-gamma-glutamyl-meso-2-6-diaminopimelate + ATP <-> ADP + Phosphate + H+ + UDP-N-acetylmuramoyl-L-alanyl-D-glutamyl-6-carboxy-L-lysyl-D-alanyl- D-alanine | cytosol | 6.3.2.10, 6.3.2.15 | thu:AC731_011185 or halk:CUU95_12670 or cdf:CD630_26550 or dsf:UWK_01734 | -
rxn30391_c: Homocitrate Synthase | H2O + Acetyl-CoA + 2-Oxoglutarate -> Homocitrate + CoA + H+ | cytosol | 2.3.3.14, 4.1.3.21 | cdf:CD630_08320 | -